One subsystem of SRR22360818_bin.14 (ParkinsonLab/Chicken_microbiome), a genome-scale metabolic model of an organism or community that the file does not name: 17 reactions and 1 gene.
The model file names no subsystems; reactions are grouped by the subsystem or pathway that their identifiers have in BiGG, VMH, KEGG or MetaCyc, so a group may be only a fragment of its pathway.

reaction | equation | compartment | EC | gene rule | PMID
Ethanol:NAD+ oxidoreductase | NAD + Ethanol ⇌ H+ + NADH + Acetaldehyde | cytosol | 1.1.1.1 | k141_3575_28_1266 | -
Glycerol:NAD+ oxidoreductase | NAD + Glycerol ⇌ H+ + NADH + D-Glyceraldehyde | cytosol | 1.1.1.1 | k141_3575_28_1266 | -
Retinol:NAD+ oxidoreductase | NAD + Retinol ⇌ H+ + NADH + Retinal | cytosol | 1.1.1.1 | k141_3575_28_1266 | -
Propane-1,3-diol:NAD+ 1-oxidoreductase | H+ + NADH + Propanal ⇌ NAD + Optal | cytosol | 1.1.1.1 | k141_3575_28_1266 | -
Phenylethylalcohol:NAD+ oxidoreductase | NAD + 2-phenylethanol ⇌ H+ + NADH + alpha-Tolualdehyde | cytosol | 1.1.1.1 | k141_3575_28_1266 | -
4-Hydroxyphenylethanol:NAD+ oxidoreductase | NAD + Tyrosol ⇌ H+ + NADH + 4-Hydroxyphenylacetaldehyde | cytosol | 1.1.1.1 | k141_3575_28_1266 | -
rxn03282 | NAD + 5beta-Cholestane-3alpha,7alpha,26-triol ⇌ H+ + NADH + 3alpha,7alpha-Dihydroxy-5beta-cholestan-26-al | cytosol | 1.1.1.1 | k141_3575_28_1266 | -
3,4-Dihydroxyphenylethyleneglycol:NAD+ oxidoreductase | NAD + 3,4-Dihydroxyphenylethyleneglycol ⇌ H+ + NADH + 3,4-Dihydroxymandelaldehyde | cytosol | 1.1.1.1 | k141_3575_28_1266 | -
3-Methylbutanol:NAD(P) oxidoreductase | NAD + Isoamyl alcohol ⇌ H+ + NADH + 3-Methylbutanal | cytosol | 1.1.1.1 | k141_3575_28_1266 | -
1-hydroxymethylnaphthalene:NAD+ oxidoreductase | NAD + 1-Naphthalenemethanol ⇌ H+ + NADH + 1-Naphthaldehyde | cytosol | 1.1.1.1 | k141_3575_28_1266 | -
(2-naphthyl)methanol:NAD+ oxidoreductase | NAD + (2-Naphthyl)methanol ⇌ H+ + NADH + 2-Naphthaldehyde | cytosol | 1.1.1.1 | k141_3575_28_1266 | -
Trichloroethanol:NAD+ oxidoreductase | H+ + NADH + Chloral hydrate → H2O + NAD + Trichloroethanol | cytosol | 1.1.1.1 | k141_3575_28_1266 | -
alcophosphamide:NAD+ oxidoreductase | H+ + NADH + Aldophosphamide ⇌ NAD + Alcophosphamide | cytosol | 1.1.1.1 | k141_3575_28_1266 | -
2-phenyl-1,3-propanediol monocarbamate:NAD+ oxidoreductase | NAD + 2-Phenyl-1,3-propanediol monocarbamate ⇌ H+ + NADH + 3-Carbamoyl-2-phenylpropionaldehyde | cytosol | 1.1.1.1 | k141_3575_28_1266 | -
4-hydroxy-5-phenyltetrahydro-1,3-oxazin-2-one:NAD+ oxidoreductase | NAD + 4-Hydroxy-5-phenyltetrahydro-1,3-oxazin-2-one ⇌ H+ + NADH + 5-Phenyl-1,3-oxazinane-2,4-dione | cytosol | 1.1.1.1 | k141_3575_28_1266 | -
trans-3-Chloro-2-propene-1-ol:NAD+ oxidoreductase | NAD + trans-3-Chloro-2-propene-1-ol ⇌ H+ + NADH + 3-Chloroallyl aldehyde | cytosol | 1.1.1.1 | k141_3575_28_1266 | -
cis-3-Chloro-2-propene-1-ol:NAD+ oxidoreductase | NAD + cis-3-Chloro-2-propene-1-ol ⇌ H+ + NADH + cis-3-Chloroallyl aldehyde | cytosol | 1.1.1.1 | k141_3575_28_1266 | -

Subsystem: (S)-propane-1,2-diol degradation